6-gingerol analog biosynthesis (engineered) in an organism or community that the file does not name
Subsystem of GCA_000018045.1 (dienerlab/2026_strain_course), a genome-scale metabolic model of an organism or community that the file does not name. It holds 36 reactions and 5 genes.

1. Butanoate:CoA ligase (AMP-forming), EC 6.2.1.2, 6.2.1.3
   ATP + CoA + Butyrate → PPi + H+ + AMP + Butyryl-CoA  (cytosol)
   Genes: CP000822_1_2785 or CP000822_1_983
   KEGG R01176; MetaNetX MNXR106852

2. Palmitate:CoA ligase (AMP-forming), EC 6.2.1.2, 6.2.1.3
   ATP + CoA + Palmitate → PPi + H+ + AMP + Palmitoyl-CoA  (cytosol)
   Genes: CP000822_1_2785 or CP000822_1_983
   KEGG R01280; MetaNetX MNXR99153

3. Ferulate:CoA ligase (AMP-forming), EC 6.2.1.34
   ATP + CoA + Ferulate → PPi + H+ + AMP + Feruloyl-CoA  (cytosol)
   Genes: CP000822_1_983
   KEGG R02194; MetaNetX MNXR99582

4. trans-Cinnamate:CoA ligase (AMP-forming), EC 6.2.1.-, 6.2.1.12
   ATP + CoA + (E)-Cinnamate → PPi + H+ + AMP + Cinnamoyl-CoA  (cytosol)
   Genes: CP000822_1_2785
   KEGG R02255; MetaNetX MNXR107411

5. (S)-Hydroxyoctanoyl-CoA:NAD+ oxidoreductase, EC 1.1.1.35
   NAD + (S)-Hydroxyoctanoyl-CoA ⇌ H+ + NADH + 3-Oxooctanoyl-CoA  (cytosol)
   Genes: CP000822_1_155 or CP000822_1_370 or CP000822_1_722
   KEGG R04745; MetaNetX MNXR100544

6. FACOAL140(ISO), EC 6.2.1.2, 6.2.1.3
   ATP + CoA + fa1 → PPi + AMP + fa1coa  (cytosol)
   Genes: CP000822_1_2785 or CP000822_1_983

7. FACOAL150(anteiso), EC 6.2.1.2, 6.2.1.3
   ATP + CoA + fa4 → PPi + AMP + fa4coa  (cytosol)
   Genes: CP000822_1_2785 or CP000822_1_983

8. FACOAL150(ISO), EC 6.2.1.2, 6.2.1.3
   ATP + CoA + fa3 → PPi + AMP + fa3coa  (cytosol)
   Genes: CP000822_1_2785 or CP000822_1_983

9. FACOAL160(ISO), EC 6.2.1.2, 6.2.1.3
   ATP + CoA + fa6 → PPi + AMP + fa6coa  (cytosol)
   Genes: CP000822_1_2785 or CP000822_1_983

10. FACOAL170(anteiso), EC 6.2.1.2, 6.2.1.3
   ATP + CoA + fa12 → PPi + AMP + fa12coa  (cytosol)
   Genes: CP000822_1_2785 or CP000822_1_983

11. FACOAL170(ISO), EC 6.2.1.2, 6.2.1.3
   ATP + CoA + fa11 → PPi + AMP + fa11coa  (cytosol)
   Genes: CP000822_1_2785 or CP000822_1_983

12. acyl-coenzyme A ligase, EC 6.2.1.2, 6.2.1.3
   ATP + CoA + Myristic acid → PPi + H+ + AMP + Myristoyl-CoA  (cytosol)
   Genes: CP000822_1_2785 or CP000822_1_983

13. fatty-acid-CoA ligase (decanoate transport via vectoral Co-A coupling), EC 6.2.1.2, 6.2.1.3
   ATP [cytosol] + CoA [cytosol] + H+ [extracellular space] + Decanoate [extracellular space] → PPi [cytosol] + 2 H+ [cytosol] + AMP [cytosol] + Decanoyl-CoA [cytosol]
   Genes: CP000822_1_2785 or CP000822_1_983

14. fatty-acid-CoA ligase (dodecanoate transport via vectoral Co-A coupling), EC 6.2.1.2, 6.2.1.3
   ATP [cytosol] + CoA [cytosol] + H+ [extracellular space] + ddca [extracellular space] → PPi [cytosol] + 2 H+ [cytosol] + AMP [cytosol] + Lauroyl-CoA [cytosol]
   Genes: CP000822_1_2785 or CP000822_1_983

15. fatty-acid-CoA ligase (tetradecanoate transport via vectoral Co-A coupling), EC 6.2.1.2, 6.2.1.3
   ATP [cytosol] + CoA [cytosol] + H+ [extracellular space] + Myristic acid [extracellular space] → PPi [cytosol] + 2 H+ [cytosol] + AMP [cytosol] + Myristoyl-CoA [cytosol]
   Genes: CP000822_1_2785 or CP000822_1_983

16. fatty-acid-CoA ligase (tetradecenoate transport via vectoral Co-A coupling), EC 6.2.1.2, 6.2.1.3
   ATP [cytosol] + CoA [cytosol] + H+ [extracellular space] + tetradecenoate [extracellular space] → PPi [cytosol] + H+ [cytosol] + AMP [cytosol] + Tetradecenoyl-CoA [cytosol]
   Genes: CP000822_1_2785 or CP000822_1_983

17. fatty-acid-CoA ligase (hexadecanoate transport via vectoral Co-A coupling), EC 6.2.1.2, 6.2.1.3
   ATP [cytosol] + CoA [cytosol] + H+ [extracellular space] + Palmitate [extracellular space] → PPi [cytosol] + 2 H+ [cytosol] + AMP [cytosol] + Palmitoyl-CoA [cytosol]
   Genes: CP000822_1_2785 or CP000822_1_983

18. fatty-acid-CoA ligase (hexadecenoate transport via vectoral Co-A coupling), EC 6.2.1.2, 6.2.1.3
   ATP [cytosol] + CoA [cytosol] + H+ [extracellular space] + hexadecenoate [extracellular space] → PPi [cytosol] + H+ [cytosol] + AMP [cytosol] + Hexadecenoyl-CoA [cytosol]
   Genes: CP000822_1_2785 or CP000822_1_983

19. fatty-acid-CoA ligase (octadecanoate transport via vectoral Co-A coupling), EC 6.2.1.2, 6.2.1.3
   ATP [cytosol] + CoA [cytosol] + H+ [extracellular space] + ocdca [extracellular space] → PPi [cytosol] + 2 H+ [cytosol] + AMP [cytosol] + strcoa [cytosol]
   Genes: CP000822_1_2785 or CP000822_1_983

20. fatty-acid-CoA ligase (octadecenoate transport via vectoral Co-A coupling), EC 6.2.1.2, 6.2.1.3
   ATP [cytosol] + CoA [cytosol] + H+ [extracellular space] + octadecenoate [extracellular space] → PPi [cytosol] + H+ [cytosol] + AMP [cytosol] + Octadecenoyl-CoA [cytosol]
   Genes: CP000822_1_2785 or CP000822_1_983

21. fatty-acid-CoA ligase (hexanoate transport via vectoral Co-A coupling), EC 6.2.1.2, 6.2.1.3
   ATP [cytosol] + CoA [cytosol] + H+ [extracellular space] + Hexanoate [extracellular space] → PPi [cytosol] + 2 H+ [cytosol] + AMP [cytosol] + Hexanoyl-CoA [cytosol]
   Genes: CP000822_1_2785 or CP000822_1_983

22. fatty-acid-CoA ligase (octanoate transport via vectoral Co-A coupling), EC 6.2.1.2, 6.2.1.3
   ATP [cytosol] + CoA [cytosol] + H+ [extracellular space] + octanoate [extracellular space] → PPi [cytosol] + 2 H+ [cytosol] + AMP [cytosol] + Octanoyl-CoA [cytosol]
   Genes: CP000822_1_2785 or CP000822_1_983

23. octanoyl-CoA ligase, EC 6.2.1.2, 6.2.1.3
   ATP + CoA + octanoate → PPi + H+ + AMP + Octanoyl-CoA  (cytosol)
   Genes: CP000822_1_2785 or CP000822_1_983
   MetaNetX MNXR99205

24. fatty-acid--CoA ligase (octadecynoate), EC 6.2.1.2, 6.2.1.3
   ATP + CoA + octadecynoate → PPi + AMP + Octadecynoyl-CoA  (cytosol)
   Genes: CP000822_1_2785 or CP000822_1_983

25. acyl-coenzyme A ligase, EC 6.2.1.2, 6.2.1.3
   ATP + CoA + ocdca → PPi + H+ + AMP + strcoa  (cytosol)
   Genes: CP000822_1_2785 or CP000822_1_983
   MetaNetX MNXR99164

26. acyl-coenzyme A ligase, EC 6.2.1.2, 6.2.1.3
   ATP + CoA + ddca → PPi + H+ + AMP + Lauroyl-CoA  (cytosol)
   Genes: CP000822_1_2785 or CP000822_1_983
   MetaNetX MNXR120051

27. fatty-acid--CoA ligase (decanoate), peroxisomal, EC 6.2.1.2, 6.2.1.3
   ATP + CoA + Decanoate → PPi + H+ + AMP + Decanoyl-CoA  (cytosol)
   Genes: CP000822_1_2785 or CP000822_1_983
   MetaNetX MNXR118203

28. fatty-acid--CoA ligase (Iso-C16:1), EC 6.2.1.2, 6.2.1.3
   ATP + CoA + Fatty acid (Iso-C16:1) ⇌ PPi + H+ + AMP + Iso-C16:1 CoA  (cytosol)
   Genes: CP000822_1_2785 or CP000822_1_983

29. fatty-acid--CoA ligase (anteiso-C17:1), EC 6.2.1.2, 6.2.1.3
   ATP + CoA + Fatty acid (Anteiso-C17:1) ⇌ PPi + H+ + AMP + Anteiso-C17:1 CoA  (cytosol)
   Genes: CP000822_1_2785 or CP000822_1_983

30. fatty-acid--CoA ligase (Iso-C17:1), EC 6.2.1.2, 6.2.1.3
   ATP + CoA + Fatty acid (Iso-C17:1) ⇌ PPi + H+ + AMP + Iso-C17:1 CoA  (cytosol)
   Genes: CP000822_1_2785 or CP000822_1_983

31. fatty-acid--CoA ligase (Iso-C14:0), EC 6.2.1.2, 6.2.1.3
   ATP + CoA + fa1 → PPi + AMP + Iso-C14:0 CoA  (cytosol)
   Genes: CP000822_1_2785 or CP000822_1_983

32. fatty-acid--CoA ligase (anteiso-C15:0), EC 6.2.1.2, 6.2.1.3
   ATP + CoA + fa4 → PPi + AMP + Anteiso-C15:0 CoA  (cytosol)
   Genes: CP000822_1_2785 or CP000822_1_983

33. fatty-acid--CoA ligase (Iso-C15:0), EC 6.2.1.2, 6.2.1.3
   ATP + CoA + fa3 → PPi + AMP + Iso-C15:0 CoA  (cytosol)
   Genes: CP000822_1_2785 or CP000822_1_983

34. fatty-acid--CoA ligase (Iso-C16:0), EC 6.2.1.2, 6.2.1.3
   ATP + CoA + fa6 → PPi + AMP + Iso-C16:0 CoA  (cytosol)
   Genes: CP000822_1_2785 or CP000822_1_983

35. fatty-acid--CoA ligase (Iso-C17:0), EC 6.2.1.2, 6.2.1.3
   ATP + CoA + fa11 → PPi + AMP + Iso-C17:0 CoA  (cytosol)
   Genes: CP000822_1_2785 or CP000822_1_983

36. acyl coa transferase (c18:1(c9)), EC 6.2.1.2, 6.2.1.3
   ATP + CoA + Oleate → PPi + H+ + AMP + cis-octadec-9-enoyl-coa  (cytosol)
   Genes: CP000822_1_2785 or CP000822_1_983
   MetaNetX MNXR122919